One subsystem of iJN678 (SBRG/bigg_models_data), a genome-scale metabolic model of Synechocystis sp. PCC 6803: 3 reactions.

1. Autotrophic Biomass Ecuation
   53.4862 ATP [cytosplasm] + 4.4667e-05 Nicotinamide adenine dinucleotide - reduced [cytosplasm] + 0.0017867 Nicotinamide adenine dinucleotide [cytosplasm] + 48.7499 H2O [cytosplasm] + 0.000335 Nicotinamide adenine dinucleotide phosphate - reduced [cytosplasm] + 0.00011167 Nicotinamide adenine dinucleotide phosphate [cytosplasm] + 0.13259 GTP [cytosplasm] + 0.000279 Acetyl-CoA [cytosplasm] + 3.1267e-05 Malonyl-CoA [cytosplasm] + 0.27871 L-Glutamate [cytosplasm] + 0.0001675 Coenzyme A [cytosplasm] + 0.00022333 Riboflavin [cytosplasm] + 0.25602 L-Glutamine [cytosplasm] + 0.000223 Adenosylcobalamin [cytosplasm] + 0.23149 L-Aspartate [cytosplasm] + 0.03327 Putrescine [cytosplasm] + 0.000223 10-Formyltetrahydrofolate [cytosplasm] + 0.00022333 5,6,7,8-Tetrahydrofolate [cytosplasm] + 0.01136 Ammonium [cytosplasm] + 0.39075 L-Alanine [cytosplasm] + 0.000223 chorismate [cytosplasm] + 0.23195 L-Arginine [cytosplasm] + 0.18658 L-Asparagine [cytosplasm] + 0.0034222 beta-Carotene [cytosplasm] + 0.0029056 Zeaxanthin [cytosplasm] + 0.0025182 Echinenone [cytosplasm] + 0.000223 S-Adenosyl-L-methionine [cytosplasm] + 0.090279 L-Methionine [cytosplasm] + 0.021191 Chlorophyll a [cytosplasm] + 0.0030293 Co2+ [cytosplasm] + 0.13735 UTP [cytosplasm] + 0.1241 CTP [cytosplasm] + 0.045834 L-Cysteine [cytosplasm] + 0.1926 L-Lysine [cytosplasm] + 0.024022 dCTP [cytosplasm] + 0.030329 1,2-Diacyl-3-beta-D-galactosyl-sn-glycerol (n-C16) [cytosplasm] + 0.020767 Digalactosyl-diacylglycerol(n-C16) [cytosplasm] + 0.0017653 1,2-Diacyl-3-beta-D-galactosyl-sn-glycerol (n-C16_1) [cytosplasm] + 0.0015338 Digalactosyl-diacylglycerol(n-C16_1) [cytosplasm] + 7.8137e-05 1,2-Diacyl-3-beta-D-galactosyl-sn-glycerol (n-C18_0) [cytosplasm] + 0.0003552 Digalactosyl-diacylglycerol(n-C18_0) [cytosplasm] + 0.00072349 1,2-Diacyl-3-beta-D-galactosyl-sn-glycerol (n-C18_1) [cytosplasm] + 0.00046418 Digalactosyl-diacylglycerol(n-C18_1) [cytosplasm] + 0.00072349 1,2-Diacyl-3-beta-D-galactosyl-sn-glycerol (n-C18_1) [cytosplasm] + 0.00046418 Digalactosyl-diacylglycerol(n-C18_1) [cytosplasm] + 0.0096572 1,2-Diacyl-3-beta-D-galactosyl-sn-glycerol (n-C18_2) [cytosplasm] + 0.0053017 Digalactosyl-diacylglycerol(n-C18_2) [cytosplasm] + 0.014397 1,2-Diacyl-3-beta-D-galactosyl-sn-glycerol (n-C18_3) [cytosplasm] + 0.011532 Digalactosyl-diacylglycerol(n-C18_3) [cytosplasm] + 7.2349e-05 1,2-Diacyl-3-beta-D-galactosyl-sn-glycerol (n-C18_3) [cytosplasm] + 0.00015136 Digalactosyl-diacylglycerol(n-C18_3) [cytosplasm] + 0.00043409 1,2-Diacyl-3-beta-D-galactosyl-sn-glycerol (n-C18_4) [cytosplasm] + 0.00062563 Digalactosyl-diacylglycerol(n-C18_4) [cytosplasm] + 0.006816 Fe2+ [cytosplasm] + 0.00022333 Protoheme [cytosplasm] + 0.0002233 Flavin adenine dinucleotide oxidized [cytosplasm] + 0.026402 dTTP [cytosplasm] + 0.0016142 gamma-Carotene [cytosplasm] + 0.26713 L-Serine [cytosplasm] + 0.33982 Glycine [cytosplasm] + 0.0002233 5,10-Methylenetetrahydrofolate [cytosplasm] + 0.21031 Glycogen [cytosplasm] + 0.000223 Reduced glutathione [cytosplasm] + 0.000223 Heme O [cytosplasm] + 0.000223 Heme A [cytosplasm] + 0.085649 L-Histidine [cytosplasm] + 0.28889 L-Isoleucine [cytosplasm] + 0.52501 L-Leucine [cytosplasm] + 0.025228 Lipid A Disaccharide [cytosplasm] + 0.000223 5-Methyltetrahydrofolate [cytosplasm] + 0.0075733 magnesium [cytosplasm] + 0.024092 dGTP [cytosplasm] + 0.026311 dATP [cytosplasm] + 0.23611 L-Proline [cytosplasm] + 0.0079965 Phosphatidylglycerol (dihexadecanoyl, n-C16_0) [cytosplasm] + 0.00013632 Phosphatidylglycerol (dihexadec-9-enoyl, n-C16_1) [cytosplasm] + 0.00027416 Phosphatidylglycerol (dioctadecanoyl, n-C18_0) [cytosplasm] + 0.00051025 Phosphatidylglycerol (dioctadec-enoyl, n-C18_1) [cytosplasm] + 0.00051025 Phosphatidylglycerol (dioctadec-9-enoyl, n-C18_1) [cytosplasm] + 0.0051823 Phosphatidylglycerol (dioctadec-9-12-dienoyl, n-C18_2) [cytosplasm] + 1e-06 Phosphatidylglycerol (dioctadec-6-9-12-trienoyl, n-C18_3) [cytosplasm] + 0.0012947 Phosphatidylglycerol (dioctadec-9-12-15-trienoyl, n-C18_3) [cytosplasm] + 1e-06 Phosphatidylglycerol (dioctadec-6-9-12-15-tetraenoyl, n-C18_4) [cytosplasm] + 0.18473 L-Phenylalanine [cytosplasm] + 0.025228 Peptidoglycan subunit of Synechocystis sp. PCC8603 [periplasm] + 5.353e-05 Undecaprenyl diphosphate [cytosplasm] + 0.003787 Sulfate [cytosplasm] + 0.0067443 Spermidine [cytosplasm] + 0.023887 Sulfoquinovosyldiacylglycerol (n-C16_0) [cytosplasm] + 0.0027596 Sulfoquinovosyldiacylglycerol (n-C16_1) [cytosplasm] + 0.00025246 Sulfoquinovosyldiacylglycerol (n-C18_3) [cytosplasm] + 0.00052434 Sulfoquinovosyldiacylglycerol (n-C18_0) [cytosplasm] + 0.0030684 Sulfoquinovosyldiacylglycerol (n-C18_1) [cytosplasm] + 0.0030684 Sulfoquinovosyldiacylglycerol (n-C18_1) [cytosplasm] + 0.0081564 Sulfoquinovosyldiacylglycerol (n-C18_2) [cytosplasm] + 0.00034956 Sulfoquinovosyldiacylglycerol (n-C18_3) [cytosplasm] + 1e-06 Sulfoquinovosyldiacylglycerol (n-C18_4) [cytosplasm] + 9.8267e-05 Succinyl-CoA [cytosplasm] + 0.25278 L-Threonine [cytosplasm] + 0.13426 L-Tyrosine [cytosplasm] + 1.4478e-05 gamma-Tocopherol [cytosplasm] + 0.00026324 alpha-Tocopherol [cytosplasm] + 0.00022376 delta-Tocopherol [cytosplasm] + 1.4478e-05 beta-Tocopherol [cytosplasm] + 0.071297 L-Tryptophan [cytosplasm] + 0.31019 L-Valine [cytosplasm] + 0.0016444 Phylloquinone [cytosplasm] + 0.003787 Sodium [cytosplasm] + 0.1692 potassium [cytosplasm] + 0.0030293 Molybdate [cytosplasm] + 0.006816 Fe3+ [cytosplasm] + 0.003029 Mn2+ [cytosplasm] + 0.003008 Cu2+ [cytosplasm] + 0.003008 Zinc [cytosplasm] + 0.004512 Calcium [cytosplasm] => 53.35 ADP [cytosplasm] + 53.35 H+ [cytosplasm] + 0.63107 Diphosphate [cytosplasm] + 53.3462 Phosphate [cytosplasm]

2. Mixotrophic Biomass Ecuation
   38.5262 ATP [cytosplasm] + 4.4667e-05 Nicotinamide adenine dinucleotide - reduced [cytosplasm] + 0.0017867 Nicotinamide adenine dinucleotide [cytosplasm] + 33.7899 H2O [cytosplasm] + 0.000335 Nicotinamide adenine dinucleotide phosphate - reduced [cytosplasm] + 0.00011167 Nicotinamide adenine dinucleotide phosphate [cytosplasm] + 0.13259 GTP [cytosplasm] + 0.000279 Acetyl-CoA [cytosplasm] + 3.1267e-05 Malonyl-CoA [cytosplasm] + 0.27871 L-Glutamate [cytosplasm] + 0.0001675 Coenzyme A [cytosplasm] + 0.00022333 Riboflavin [cytosplasm] + 0.25602 L-Glutamine [cytosplasm] + 0.000223 Adenosylcobalamin [cytosplasm] + 0.23149 L-Aspartate [cytosplasm] + 0.03327 Putrescine [cytosplasm] + 0.000223 10-Formyltetrahydrofolate [cytosplasm] + 0.00022333 5,6,7,8-Tetrahydrofolate [cytosplasm] + 0.01136 Ammonium [cytosplasm] + 0.39075 L-Alanine [cytosplasm] + 0.000223 chorismate [cytosplasm] + 0.23195 L-Arginine [cytosplasm] + 0.18658 L-Asparagine [cytosplasm] + 0.0034222 beta-Carotene [cytosplasm] + 0.0029056 Zeaxanthin [cytosplasm] + 0.0025182 Echinenone [cytosplasm] + 0.000223 S-Adenosyl-L-methionine [cytosplasm] + 0.090279 L-Methionine [cytosplasm] + 0.021191 Chlorophyll a [cytosplasm] + 0.0030293 Co2+ [cytosplasm] + 0.13735 UTP [cytosplasm] + 0.1241 CTP [cytosplasm] + 0.045834 L-Cysteine [cytosplasm] + 0.1926 L-Lysine [cytosplasm] + 0.024022 dCTP [cytosplasm] + 0.030329 1,2-Diacyl-3-beta-D-galactosyl-sn-glycerol (n-C16) [cytosplasm] + 0.020767 Digalactosyl-diacylglycerol(n-C16) [cytosplasm] + 0.0017653 1,2-Diacyl-3-beta-D-galactosyl-sn-glycerol (n-C16_1) [cytosplasm] + 0.0015338 Digalactosyl-diacylglycerol(n-C16_1) [cytosplasm] + 7.8137e-05 1,2-Diacyl-3-beta-D-galactosyl-sn-glycerol (n-C18_0) [cytosplasm] + 0.0003552 Digalactosyl-diacylglycerol(n-C18_0) [cytosplasm] + 0.00072349 1,2-Diacyl-3-beta-D-galactosyl-sn-glycerol (n-C18_1) [cytosplasm] + 0.00046418 Digalactosyl-diacylglycerol(n-C18_1) [cytosplasm] + 0.00072349 1,2-Diacyl-3-beta-D-galactosyl-sn-glycerol (n-C18_1) [cytosplasm] + 0.00046418 Digalactosyl-diacylglycerol(n-C18_1) [cytosplasm] + 0.0096572 1,2-Diacyl-3-beta-D-galactosyl-sn-glycerol (n-C18_2) [cytosplasm] + 0.0053017 Digalactosyl-diacylglycerol(n-C18_2) [cytosplasm] + 0.014397 1,2-Diacyl-3-beta-D-galactosyl-sn-glycerol (n-C18_3) [cytosplasm] + 0.011532 Digalactosyl-diacylglycerol(n-C18_3) [cytosplasm] + 7.2349e-05 1,2-Diacyl-3-beta-D-galactosyl-sn-glycerol (n-C18_3) [cytosplasm] + 0.00015136 Digalactosyl-diacylglycerol(n-C18_3) [cytosplasm] + 0.00043409 1,2-Diacyl-3-beta-D-galactosyl-sn-glycerol (n-C18_4) [cytosplasm] + 0.00062563 Digalactosyl-diacylglycerol(n-C18_4) [cytosplasm] + 0.006816 Fe2+ [cytosplasm] + 0.00022333 Protoheme [cytosplasm] + 0.0002233 Flavin adenine dinucleotide oxidized [cytosplasm] + 0.026402 dTTP [cytosplasm] + 0.0016142 gamma-Carotene [cytosplasm] + 0.26713 L-Serine [cytosplasm] + 0.33982 Glycine [cytosplasm] + 0.0002233 5,10-Methylenetetrahydrofolate [cytosplasm] + 0.000223 Reduced glutathione [cytosplasm] + 0.000223 Heme O [cytosplasm] + 0.000223 Heme A [cytosplasm] + 0.085649 L-Histidine [cytosplasm] + 0.28889 L-Isoleucine [cytosplasm] + 0.52501 L-Leucine [cytosplasm] + 0.025228 Lipid A Disaccharide [cytosplasm] + 0.000223 5-Methyltetrahydrofolate [cytosplasm] + 0.0075733 magnesium [cytosplasm] + 0.024092 dGTP [cytosplasm] + 0.026311 dATP [cytosplasm] + 0.23611 L-Proline [cytosplasm] + 0.0079965 Phosphatidylglycerol (dihexadecanoyl, n-C16_0) [cytosplasm] + 0.00013632 Phosphatidylglycerol (dihexadec-9-enoyl, n-C16_1) [cytosplasm] + 0.00027416 Phosphatidylglycerol (dioctadecanoyl, n-C18_0) [cytosplasm] + 0.00051025 Phosphatidylglycerol (dioctadec-enoyl, n-C18_1) [cytosplasm] + 0.00051025 Phosphatidylglycerol (dioctadec-9-enoyl, n-C18_1) [cytosplasm] + 0.0051823 Phosphatidylglycerol (dioctadec-9-12-dienoyl, n-C18_2) [cytosplasm] + 1e-06 Phosphatidylglycerol (dioctadec-6-9-12-trienoyl, n-C18_3) [cytosplasm] + 0.0012947 Phosphatidylglycerol (dioctadec-9-12-15-trienoyl, n-C18_3) [cytosplasm] + 1e-06 Phosphatidylglycerol (dioctadec-6-9-12-15-tetraenoyl, n-C18_4) [cytosplasm] + 0.18473 L-Phenylalanine [cytosplasm] + 0.025228 Peptidoglycan subunit of Synechocystis sp. PCC8603 [periplasm] + 5.353e-05 Undecaprenyl diphosphate [cytosplasm] + 0.003787 Sulfate [cytosplasm] + 0.0067443 Spermidine [cytosplasm] + 0.023887 Sulfoquinovosyldiacylglycerol (n-C16_0) [cytosplasm] + 0.0027596 Sulfoquinovosyldiacylglycerol (n-C16_1) [cytosplasm] + 0.00025246 Sulfoquinovosyldiacylglycerol (n-C18_3) [cytosplasm] + 0.00052434 Sulfoquinovosyldiacylglycerol (n-C18_0) [cytosplasm] + 0.0030684 Sulfoquinovosyldiacylglycerol (n-C18_1) [cytosplasm] + 0.0030684 Sulfoquinovosyldiacylglycerol (n-C18_1) [cytosplasm] + 0.0081564 Sulfoquinovosyldiacylglycerol (n-C18_2) [cytosplasm] + 0.00034956 Sulfoquinovosyldiacylglycerol (n-C18_3) [cytosplasm] + 1e-06 Sulfoquinovosyldiacylglycerol (n-C18_4) [cytosplasm] + 9.8267e-05 Succinyl-CoA [cytosplasm] + 0.25278 L-Threonine [cytosplasm] + 0.13426 L-Tyrosine [cytosplasm] + 1.4478e-05 gamma-Tocopherol [cytosplasm] + 0.00026324 alpha-Tocopherol [cytosplasm] + 0.00022376 delta-Tocopherol [cytosplasm] + 1.4478e-05 beta-Tocopherol [cytosplasm] + 0.071297 L-Tryptophan [cytosplasm] + 0.31019 L-Valine [cytosplasm] + 0.0016444 Phylloquinone [cytosplasm] + 0.003787 Sodium [cytosplasm] + 0.1692 potassium [cytosplasm] + 0.0030293 Molybdate [cytosplasm] + 0.006816 Fe3+ [cytosplasm] + 0.003029 Mn2+ [cytosplasm] + 0.003008 Cu2+ [cytosplasm] + 0.003008 Zinc [cytosplasm] + 0.004512 Calcium [cytosplasm] => 38.39 ADP [cytosplasm] + 38.39 H+ [cytosplasm] + 0.63107 Diphosphate [cytosplasm] + 38.3862 Phosphate [cytosplasm]

3. Heterotrophic Biomass Ecuation
   39.3462 ATP [cytosplasm] + 4.4667e-05 Nicotinamide adenine dinucleotide - reduced [cytosplasm] + 0.0017867 Nicotinamide adenine dinucleotide [cytosplasm] + 34.6099 H2O [cytosplasm] + 0.000335 Nicotinamide adenine dinucleotide phosphate - reduced [cytosplasm] + 0.00011167 Nicotinamide adenine dinucleotide phosphate [cytosplasm] + 0.13259 GTP [cytosplasm] + 0.000279 Acetyl-CoA [cytosplasm] + 3.1267e-05 Malonyl-CoA [cytosplasm] + 0.27871 L-Glutamate [cytosplasm] + 0.0001675 Coenzyme A [cytosplasm] + 0.00022333 Riboflavin [cytosplasm] + 0.25602 L-Glutamine [cytosplasm] + 0.000223 Adenosylcobalamin [cytosplasm] + 0.23149 L-Aspartate [cytosplasm] + 0.03327 Putrescine [cytosplasm] + 0.000223 10-Formyltetrahydrofolate [cytosplasm] + 0.00022333 5,6,7,8-Tetrahydrofolate [cytosplasm] + 0.01136 Ammonium [cytosplasm] + 0.39075 L-Alanine [cytosplasm] + 0.000223 chorismate [cytosplasm] + 0.23195 L-Arginine [cytosplasm] + 0.18658 L-Asparagine [cytosplasm] + 0.0034222 beta-Carotene [cytosplasm] + 0.0029056 Zeaxanthin [cytosplasm] + 0.0025182 Echinenone [cytosplasm] + 0.000223 S-Adenosyl-L-methionine [cytosplasm] + 0.090279 L-Methionine [cytosplasm] + 0.021191 Chlorophyll a [cytosplasm] + 0.0030293 Co2+ [cytosplasm] + 0.13735 UTP [cytosplasm] + 0.1241 CTP [cytosplasm] + 0.045834 L-Cysteine [cytosplasm] + 0.1926 L-Lysine [cytosplasm] + 0.024022 dCTP [cytosplasm] + 0.030329 1,2-Diacyl-3-beta-D-galactosyl-sn-glycerol (n-C16) [cytosplasm] + 0.020767 Digalactosyl-diacylglycerol(n-C16) [cytosplasm] + 0.0017653 1,2-Diacyl-3-beta-D-galactosyl-sn-glycerol (n-C16_1) [cytosplasm] + 0.0015338 Digalactosyl-diacylglycerol(n-C16_1) [cytosplasm] + 7.8137e-05 1,2-Diacyl-3-beta-D-galactosyl-sn-glycerol (n-C18_0) [cytosplasm] + 0.0003552 Digalactosyl-diacylglycerol(n-C18_0) [cytosplasm] + 0.00072349 1,2-Diacyl-3-beta-D-galactosyl-sn-glycerol (n-C18_1) [cytosplasm] + 0.00046418 Digalactosyl-diacylglycerol(n-C18_1) [cytosplasm] + 0.00072349 1,2-Diacyl-3-beta-D-galactosyl-sn-glycerol (n-C18_1) [cytosplasm] + 0.00046418 Digalactosyl-diacylglycerol(n-C18_1) [cytosplasm] + 0.0096572 1,2-Diacyl-3-beta-D-galactosyl-sn-glycerol (n-C18_2) [cytosplasm] + 0.0053017 Digalactosyl-diacylglycerol(n-C18_2) [cytosplasm] + 0.014397 1,2-Diacyl-3-beta-D-galactosyl-sn-glycerol (n-C18_3) [cytosplasm] + 0.011532 Digalactosyl-diacylglycerol(n-C18_3) [cytosplasm] + 7.2349e-05 1,2-Diacyl-3-beta-D-galactosyl-sn-glycerol (n-C18_3) [cytosplasm] + 0.00015136 Digalactosyl-diacylglycerol(n-C18_3) [cytosplasm] + 0.00043409 1,2-Diacyl-3-beta-D-galactosyl-sn-glycerol (n-C18_4) [cytosplasm] + 0.00062563 Digalactosyl-diacylglycerol(n-C18_4) [cytosplasm] + 0.006816 Fe2+ [cytosplasm] + 0.00022333 Protoheme [cytosplasm] + 0.0002233 Flavin adenine dinucleotide oxidized [cytosplasm] + 0.026402 dTTP [cytosplasm] + 0.0016142 gamma-Carotene [cytosplasm] + 0.26713 L-Serine [cytosplasm] + 0.33982 Glycine [cytosplasm] + 0.0002233 5,10-Methylenetetrahydrofolate [cytosplasm] + 0.000223 Reduced glutathione [cytosplasm] + 0.000223 Heme O [cytosplasm] + 0.000223 Heme A [cytosplasm] + 0.085649 L-Histidine [cytosplasm] + 0.28889 L-Isoleucine [cytosplasm] + 0.52501 L-Leucine [cytosplasm] + 0.025228 Lipid A Disaccharide [cytosplasm] + 0.000223 5-Methyltetrahydrofolate [cytosplasm] + 0.0075733 magnesium [cytosplasm] + 0.024092 dGTP [cytosplasm] + 0.026311 dATP [cytosplasm] + 0.23611 L-Proline [cytosplasm] + 0.0079965 Phosphatidylglycerol (dihexadecanoyl, n-C16_0) [cytosplasm] + 0.00013632 Phosphatidylglycerol (dihexadec-9-enoyl, n-C16_1) [cytosplasm] + 0.00027416 Phosphatidylglycerol (dioctadecanoyl, n-C18_0) [cytosplasm] + 0.00051025 Phosphatidylglycerol (dioctadec-enoyl, n-C18_1) [cytosplasm] + 0.00051025 Phosphatidylglycerol (dioctadec-9-enoyl, n-C18_1) [cytosplasm] + 0.0051823 Phosphatidylglycerol (dioctadec-9-12-dienoyl, n-C18_2) [cytosplasm] + 1e-06 Phosphatidylglycerol (dioctadec-6-9-12-trienoyl, n-C18_3) [cytosplasm] + 0.0012947 Phosphatidylglycerol (dioctadec-9-12-15-trienoyl, n-C18_3) [cytosplasm] + 1e-06 Phosphatidylglycerol (dioctadec-6-9-12-15-tetraenoyl, n-C18_4) [cytosplasm] + 0.18473 L-Phenylalanine [cytosplasm] + 0.025228 Peptidoglycan subunit of Synechocystis sp. PCC8603 [periplasm] + 5.353e-05 Undecaprenyl diphosphate [cytosplasm] + 0.003787 Sulfate [cytosplasm] + 0.0067443 Spermidine [cytosplasm] + 0.023887 Sulfoquinovosyldiacylglycerol (n-C16_0) [cytosplasm] + 0.0027596 Sulfoquinovosyldiacylglycerol (n-C16_1) [cytosplasm] + 0.00025246 Sulfoquinovosyldiacylglycerol (n-C18_3) [cytosplasm] + 0.00052434 Sulfoquinovosyldiacylglycerol (n-C18_0) [cytosplasm] + 0.0030684 Sulfoquinovosyldiacylglycerol (n-C18_1) [cytosplasm] + 0.0030684 Sulfoquinovosyldiacylglycerol (n-C18_1) [cytosplasm] + 0.0081564 Sulfoquinovosyldiacylglycerol (n-C18_2) [cytosplasm] + 0.00034956 Sulfoquinovosyldiacylglycerol (n-C18_3) [cytosplasm] + 1e-06 Sulfoquinovosyldiacylglycerol (n-C18_4) [cytosplasm] + 9.8267e-05 Succinyl-CoA [cytosplasm] + 0.25278 L-Threonine [cytosplasm] + 0.13426 L-Tyrosine [cytosplasm] + 1.4478e-05 gamma-Tocopherol [cytosplasm] + 0.00026324 alpha-Tocopherol [cytosplasm] + 0.00022376 delta-Tocopherol [cytosplasm] + 1.4478e-05 beta-Tocopherol [cytosplasm] + 0.071297 L-Tryptophan [cytosplasm] + 0.31019 L-Valine [cytosplasm] + 0.0016444 Phylloquinone [cytosplasm] + 0.003787 Sodium [cytosplasm] + 0.1692 potassium [cytosplasm] + 0.0030293 Molybdate [cytosplasm] + 0.006816 Fe3+ [cytosplasm] + 0.003029 Mn2+ [cytosplasm] + 0.003008 Cu2+ [cytosplasm] + 0.003008 Zinc [cytosplasm] + 0.004512 Calcium [cytosplasm] => 39.21 ADP [cytosplasm] + 39.21 H+ [cytosplasm] + 0.63107 Diphosphate [cytosplasm] + 39.2062 Phosphate [cytosplasm]

Subsystem: Biomass